SRR9220351.asm1 (Gibbons-Lab/2021_microbiome_course_data): Lysine metabolism
Organism: an organism or community that the file does not name
8 reactions and 3 genes.
The model file names no subsystems; reactions are grouped by the subsystem or pathway that their identifiers have in BiGG, VMH, KEGG or MetaCyc, so a group may be only a fragment of its pathway.

reaction | equation | compartment | EC | gene rule | PMID
AASAD3: L-aminoadipate-semialdehyde dehydrogenase (NADH) | L 2 Aminoadipate 6 semialdehyde + H2O + Nicotinamide adenine dinucleotide → L 2 Aminoadipate + 2 H+ + Nicotinamide adenine dinucleotide - reduced | cytosol | 1.2.1.31 | - | -
AATA: 2 aminoadipate transaminase | 2 Oxoadipate + L-Glutamate ⇌ L 2 Aminoadipate + 2-Oxoglutarate | cytosol | 2.6.1.39 | k141_200_96 | -
APTNAT: 5-aminopentanoate:2-oxoglutarate aminotransferase | 5-Aminopentanoate + 2-Oxoglutarate ⇌ L-Glutamate + 5-Oxopentanoate | cytosol | 2.6.1.48 | - | -
OXPTNDH: Glutarate-semialdehyde:NAD+ oxidoreductase | H2O + Nicotinamide adenine dinucleotide + 5-Oxopentanoate ⇌ Glutarate + 2 H+ + Nicotinamide adenine dinucleotide - reduced | cytosol | 1.2.1.20 | k141_175_20 | -
GLCOAS: Glutaryl-CoA synthetase | ATP + Coenzyme A + Glutarate → ADP + Glutaryl-CoA mitochondria + Phosphate | cytosol | 6.2.1.6 | - | -
GLCOASYNT: Glutaryl CoAdihydrolipoamide S succinyltransferase | S-Glutaryldihydrolipoamide + Coenzyme A ⇌ Dihydrolipoamide + Glutaryl-CoA mitochondria | cytosol | 2.3.1.61 | k141_200_54 | -
GLUTCOADHc: Glutaryl-CoA dehydrogenase (citosol) | Flavin adenine dinucleotide oxidized + Glutaryl-CoA mitochondria + H+ → Crotonoyl-CoA + CO2 + Flavin adenine dinucleotide reduced | cytosol | 1.3.8.6, 1.3.99.7 | - | -
OXOADLR: 2 Oxoadipatelipoamde 2 oxidoreductase decarboxylating and acceptor succinylating | 2 Oxoadipate + H+ + Lipoamide → S-Glutaryldihydrolipoamide + CO2 | cytosol | 1.2.4.2 | k141_200_54 | -

Genes: k141_200_96, k141_200_54, k141_175_20